Cysteine and methionine metabolism in Porphyromonas asaccharolytica (strain ATCC 25260 / DSM 20707 / VPI 4198)
Subsystem of Path2Models BMID000000142008, a genome-scale metabolic model of Porphyromonas asaccharolytica (strain ATCC 25260 / DSM 20707 / VPI 4198). It holds 11 reactions and 13 genes.
The model assigns no subsystems; reactions are grouped by the KEGG pathway of their KEGG reaction, so a group may be only a fragment of its pathway. Arrows are two-way because the pipeline did not curate directions.

1. ATP:L-aspartate 4-phosphotransferase (MNXR861_i), EC 2.7.2.4
   ATP + L-aspartate(1-) <-> 4-phosphonato-L-aspartic acid(2-) + ADP  (intracellular)
   Genes: PORAS_RS04920 [Poras_0985] or MetaCyc_GJ3V_1018_MONOMER
   KEGG R00480

2. L-Aspartate-4-semialdehyde:NADP+ oxidoreductase (phosphorylating) (MNXR832_i), EC 1.2.1.11
   H(+) + 4-phosphonato-L-aspartic acid(2-) + NADPH <-> L-aspartate 4-semialdehyde + NADP(+) + phosphate  (intracellular)
   Genes: PORAS_RS06155 [Poras_1230] or MetaCyc_GJ3V_1275_MONOMER
   KEGG R02291

3. L-homoserine:NADP+ oxidoreductase (MNXR3045_i), EC 1.1.1.3
   H(+) + L-aspartate 4-semialdehyde + NADPH <-> L-homoserine zwitterion + NADP(+)  (intracellular)
   Genes: MetaCyc_GJ3V_1018_MONOMER
   KEGG R01775

4. Methylthioadenosine methylthioribohydrolase (MNXR55735_i), EC 3.2.2.16, 3.2.2.9
   adenine + 5-S-methyl-5-thio-alpha-D-ribofuranose <-> 5'-S-methyl-5'-thioadenosine + H2O  (intracellular)
   Genes: mtnN [Poras_1288]
   KEGG R01401

5. L-Serine hydro-lyase (MNXR4815_i), EC 4.3.1.17
   2-aminoacrylic acid + H2O <-> L-serine  (intracellular)
   Genes: PORAS_RS00285 [Poras_0059]
   KEGG R00590

6. ATP:L-methionine S-adenosyltransferase (MNXR3487_i), EC 2.5.1.6
   H2O + ATP + L-methionine zwitterion <-> diphosphate(3-) + S-adenosyl-L-methionine + phosphate  (intracellular)
   Genes: metK [Poras_1130] or MetaCyc_GJ3V_1173_MONOMER
   KEGG R00177

7. S-(5-deoxy-D-ribos-5-yl)-L-homocysteine homocysteine-lyase [(4S)-4,5-dihydroxypentan-2,3-dione-forming] (MNXR4623_i), EC 4.4.1.21
   homocysteine zwitterion + (S)-4,5-dihydroxypentane-2,3-dione <-> S-(5-deoxy-D-ribos-5-yl)-L-homocysteine zwitterion  (intracellular)
   Genes: PORAS_RS00395 [Poras_0081] or MetaCyc_GJ3V_82_MONOMER
   KEGG R01291

8. S-Adenosyl-L-homocysteine homocysteinylribohydrolase (MNXR579_i), EC 3.2.2.9
   adenine + S-(5-deoxy-D-ribos-5-yl)-L-homocysteine zwitterion <-> S-adenosyl-L-homocysteine + H2O  (intracellular)
   Genes: mtnN [Poras_1288] or MetaCyc_GJ3V_1334_MONOMER
   KEGG R00194

9. L-methionine methanethiol-lyase (deaminating;2-oxobutanoate-forming) (MNXR3491_i), EC 4.4.1.11
   H2O + L-methionine zwitterion <-> NH4(+) + 2-oxobutanoate + methanethiol  (intracellular)
   Genes: megL [Poras_0502] or MetaCyc_GJ3V_512_MONOMER
   KEGG R00654

10. 5-Methyltetrahydropteroyltri-L-glutamate:L-homocysteine S-methyltransferase (MNXR7613_i), EC 2.1.1.14
   homocysteine zwitterion + 5-methyltetrahydropteroyltri-L-glutamate(4-) <-> tetrahydropteroyltri-L-glutamate(4-) + L-methionine zwitterion  (intracellular)
   KEGG R04405

11. 5-Methyltetrahydrofolate:L-homocysteine S-methyltransferase (MNXR3495_i), EC 2.1.1.13, 2.1.1.14
   L-methionine zwitterion + (6S)-5,6,7,8-tetrahydrofolate <-> homocysteine zwitterion + 5-methyltetrahydrofolate(2-)  (intracellular)
   KEGG R00946